glycaerobicNH4 (SBRG/MetPath): Glycolysis/Gluconeogenesis
Organism: Escherichia coli str. K-12 substr. MG1655
22 reactions and 33 genes.

1. Enolase, EC 4.2.1.11
   D-Glycerate 2-phosphate ⇌ H2O + Phosphoenolpyruvate  (cytosol)
   Genes: eno [b2779]

2. Pyruvate kinase, EC 2.7.1.40
   ADP + H+ + Phosphoenolpyruvate → ATP + Pyruvate  (cytosol)
   Genes: pykA [b1854] or pykF [b1676]

3. Pyruvate dehydrogenase, EC 1.2.1, 1.2.1.51, 1.2.4.1
   CoA + NAD+ + Pyruvate → Acetyl-CoA + CO2 + NADH  (cytosol)
   Genes: aceE [b0114] and aceF [b0115] and lpd [b0116]

4. Phosphoenolpyruvate synthase, EC 2.7.9.2
   ATP + H2O + Pyruvate → AMP + 2 H+ + Phosphoenolpyruvate + Phosphate  (cytosol)
   Genes: ppsA [b1702]

5. Glucose-1-phosphatase, EC 3.1.3.10
   D-Glucose 1-phosphate + H2O → D-Glucose + Phosphate  (periplasm)
   Genes: agp [b1002]

6. Phosphoglycerate mutase, EC 5.4.2.1, 5.4.2.11, 5.4.2.12
   D-Glycerate 2-phosphate ⇌ 3-Phospho-D-glycerate  (cytosol)
   Genes: gpmM [b3612] or ytjC [b4395] or gpmA [b0755]

7. Phosphoglycerate kinase, EC 2.7.2.3
   3-Phospho-D-glycerate + ATP ⇌ 3-Phospho-D-glyceroyl phosphate + ADP  (cytosol)
   Genes: pgk [b2926]

8. Glyceraldehyde-3-phosphate dehydrogenase, EC 1.2.1.12, 1.2.1.59
   Glyceraldehyde 3-phosphate + NAD+ + Phosphate ⇌ 3-Phospho-D-glyceroyl phosphate + H+ + NADH  (cytosol)
   Genes: gapA [b1779]

9. Fructose 6-phosphate aldolase, EC 4.1.2
   D-Fructose 6-phosphate ⇌ Dihydroxyacetone + Glyceraldehyde 3-phosphate  (cytosol)
   Genes: fsaA [b0825] or fsaB [b3946]

10. Fructose-bisphosphate aldolase, EC 4.1.2.13
   D-Fructose 1,6-bisphosphate ⇌ Dihydroxyacetone phosphate + Glyceraldehyde 3-phosphate  (cytosol)
   Genes: fbaB [b2097] or ydjI [b1773] or fbaA [b2925]

11. Triose-phosphate isomerase, EC 5.3.1.1
   Dihydroxyacetone phosphate ⇌ Glyceraldehyde 3-phosphate  (cytosol)
   Genes: tpiA [b3919]

12. Fructose-bisphosphatase, EC 3.1.3.11
   D-Fructose 1,6-bisphosphate + H2O → D-Fructose 6-phosphate + Phosphate  (cytosol)
   Genes: glpX [b3925] or fbp [b4232] or yggF [b2930]

13. Phosphofructokinase, EC 2.7.1.11
   ATP + D-Fructose 6-phosphate → ADP + D-Fructose 1,6-bisphosphate + H+  (cytosol)
   Genes: pfkA [b3916] or pfkB [b1723]

14. Glucose-6-phosphate isomerase, EC 5.3.1.9
   D-Glucose 6-phosphate ⇌ D-Fructose 6-phosphate  (cytosol)
   Genes: pgi [b4025]

15. Glucose-6-phosphate phosphatase, EC 3.1.3.58, 3.1.3.9
   D-Glucose 6-phosphate + H2O → D-Glucose + Phosphate  (cytosol)
   Genes: ybiV [b0822]

16. Hexokinase (D-glucose:ATP), EC 2.7.1.1, 2.7.1.2
   ATP + D-Glucose → ADP + D-Glucose 6-phosphate + H+  (cytosol)
   Genes: glk [b2388]

17. 1,4-alpha-glucan branching enzyme (glycogen -> bglycogen), EC 2.4.1.18
   Glycogen → Branching glycogen  (cytosol)
   Genes: glgB [b3432]

18. Glycogen phosphorylase, EC 2.4.1.1
   Branching glycogen + Phosphate → D-Glucose 1-phosphate  (cytosol)
   Genes: malP [b3417] or glgP [b3428]

19. Glucose-1-phosphate adenylyltransferase, EC 2.7.7.27
   ATP + D-Glucose 1-phosphate + H+ → ADPglucose + Diphosphate  (cytosol)
   Genes: glgC [b3430]

20. Glycogen synthase (ADPGlc), EC 2.4.1.21
   ADPglucose → ADP + Glycogen + H+  (cytosol)
   Genes: glgA [b3429]

21. Glycogen phosphorylase
   Glycogen + Phosphate → D-Glucose 1-phosphate  (cytosol)
   Genes: glgP [b3428] or malP [b3417]

22. Glycogen debranching enzyme (bglycogen -> glycogen), EC 2.4.1.18
   Branching glycogen → Glycogen  (cytosol)
   Genes: glgX [b3431]